ecModel_batch (SysBioChalmers/EnzymeConstrained_humanModels): Transport reactions (part 18 of 25)
Organism: Homo sapiens
5659 reactions and 572 genes.

- alpha-tocopherol [cytosol] + ATP [cytosol] + H2O [cytosol] → ADP [cytosol] + alpha-tocopherol [extracellular] + H+ [cytosol] + Pi [cytosol]. Efflux of Alpha-Tocopherol into the Lyphatics in Chylomicrons, encoded by ABCA1.
- hydrogen-cyanide [cytosol] → hydrogen-cyanide [extracellular]. HMR_6516, no gene assigned.
- hydrogen-cyanide [extracellular] → hydrogen-cyanide [cytosol]. (reversible), no gene assigned.
- Ca2+ [cytosol] + 3 Na+ [extracellular] → Ca2+ [extracellular] + 3 Na+ [cytosol]. HMR_7630, encoded by SLC8A3 or SLC8A2 or SLC8A1.
- Ca2+ [extracellular] + 4 Na+ [cytosol] + NH4+ [extracellular] → Ca2+ [cytosol] + 4 Na+ [extracellular] + NH4+ [cytosol]. Na+/Ca2+-NH4+ Antiport, encoded by SLC24A1 or SLC24A2.
- Ca2+ [cytosol] + K+ [cytosol] + 4 Na+ [extracellular] → Ca2+ [extracellular] + K+ [extracellular] + 4 Na+ [cytosol]. HMR_7631, encoded by SLC24A1 or SLC24A4 or SLC24A2 or SLC24A3 or SLC24A5.
- Ca2+ [cytosol] + 4 Na+ [extracellular] + NH3 [cytosol] → Ca2+ [extracellular] + 4 Na+ [cytosol] + NH3 [extracellular]. HMR_7632, encoded by SLC24A1 or SLC24A2.
- Ca2+ [cytosol] + 4 Na+ [extracellular] + NH4+ [cytosol] → Ca2+ [extracellular] + 4 Na+ [cytosol] + NH4+ [extracellular]. Na+/Ca2+-NH4+ Antiport (reversible), encoded by SLC24A1 or SLC24A2.
- ATP + 2 Ca2+ + H2O → pmet_HMR_7629 in the cytosol. (arm), encoded by ATP2C1 or ATP2B4 or ATP2C2 or ATP2B3 or ATP2B1 or ATP2A3 or ATP2B2 or ATP2A2 or ATP2A1.
- pmet_HMR_7629 [cytosol] + 2.1368e-06 prot_P98194 [extracellular] → ADP [cytosol] + 2 Ca2+ [extracellular] + Pi [cytosol]. (No1), encoded by ATP2C1.
- pmet_HMR_7629 [cytosol] + 2.1368e-06 prot_P23634 [extracellular] → ADP [cytosol] + 2 Ca2+ [extracellular] + Pi [cytosol]. (No2), encoded by ATP2B4.
- pmet_HMR_7629 [cytosol] + 2.1368e-06 prot_O75185 [extracellular] → ADP [cytosol] + 2 Ca2+ [extracellular] + Pi [cytosol]. (No3), encoded by ATP2C2.
- pmet_HMR_7629 [cytosol] + 2.1368e-06 prot_Q16720 [extracellular] → ADP [cytosol] + 2 Ca2+ [extracellular] + Pi [cytosol]. (No4), encoded by ATP2B3.
- pmet_HMR_7629 [cytosol] + 2.1368e-06 prot_P20020 [extracellular] → ADP [cytosol] + 2 Ca2+ [extracellular] + Pi [cytosol]. (No5), encoded by ATP2B1.
- pmet_HMR_7629 [cytosol] + 2.1368e-06 prot_Q93084 [extracellular] → ADP [cytosol] + 2 Ca2+ [extracellular] + Pi [cytosol]. (No6), encoded by ATP2A3.
- pmet_HMR_7629 [cytosol] + 2.1368e-06 prot_Q01814 [extracellular] → ADP [cytosol] + 2 Ca2+ [extracellular] + Pi [cytosol]. (No7), encoded by ATP2B2.
- pmet_HMR_7629 [cytosol] + 2.1368e-06 prot_P16615 [extracellular] → ADP [cytosol] + 2 Ca2+ [extracellular] + Pi [cytosol]. (No8), encoded by ATP2A2.
- pmet_HMR_7629 [cytosol] + 2.1368e-06 prot_O14983 [extracellular] → ADP [cytosol] + 2 Ca2+ [extracellular] + Pi [cytosol]. (No9), encoded by ATP2A1.
- ATP + Ca2+ + H2O → pmet_CAATPS in the cytosol. Ca ATPase (arm), encoded by ATP2B4 or ATP2B3 or ATP2B1 or ATP2B2.
- 1.8643e-06 prot_P23634 [extracellular] + pmet_CAATPS [cytosol] → ADP [cytosol] + Ca2+ [extracellular] + H+ [extracellular] + Pi [cytosol]. Ca ATPase (No1), encoded by ATP2B4.
- 1.8643e-06 prot_Q16720 [extracellular] + pmet_CAATPS [cytosol] → ADP [cytosol] + Ca2+ [extracellular] + H+ [extracellular] + Pi [cytosol]. Ca ATPase (No2), encoded by ATP2B3.
- 1.8643e-06 prot_P20020 [extracellular] + pmet_CAATPS [cytosol] → ADP [cytosol] + Ca2+ [extracellular] + H+ [extracellular] + Pi [cytosol]. Ca ATPase (No3), encoded by ATP2B1.
- 1.8643e-06 prot_Q01814 [extracellular] + pmet_CAATPS [cytosol] → ADP [cytosol] + Ca2+ [extracellular] + H+ [extracellular] + Pi [cytosol]. Ca ATPase (No4), encoded by ATP2B2.
- 3 adrenaline [cytosol] + 2 ATP [cytosol] + 2 H2O [cytosol] → 2 ADP [cytosol] + 3 adrenaline [extracellular] + 2 Pi [cytosol]. HMR_7635, encoded by SLC18A1 or SLC18A2.
- adrenaline [extracellular] → adrenaline [cytosol]. (reversible), encoded by SLC22A2 or SLC29A4 or SLC22A1.
- adrenaline [cytosol] → adrenaline [extracellular]. HMR_9192, encoded by SLC22A2 or SLC29A4 or SLC22A1.
- adrenaline [cytosol] + ATP [cytosol] + H2O [cytosol] → ADP [cytosol] + adrenaline [extracellular] + H+ [cytosol] + Pi [cytosol]. Adrenaline Secretion via Secretory Vesicle (ATP Driven), encoded by SLC18A1 or SLC18A2.
- PNP [cytosol] → PNP [extracellular]. HMR_7690, no gene assigned.
- PNP [extracellular] → PNP [cytosol]. (reversible), no gene assigned.
- ATP [cytosol] + cAMP [cytosol] + H2O [cytosol] → ADP [cytosol] + cAMP [extracellular] + Pi [cytosol]. HMR_7691, encoded by ABCC5 or ABCC4.
- ATP [cytosol] + cGMP [cytosol] + H2O [cytosol] → ADP [cytosol] + cGMP [extracellular] + Pi [cytosol]. HMR_7692, encoded by ABCC5 or ABCC4.
- heme [cytosol] → heme [extracellular]. HMR_7735, encoded by SLC46A1.
- heme [extracellular] → heme [cytosol]. (reversible), encoded by SLC46A1.
- heme [cytosol] → heme [mitochondria]. HMR_4760, encoded by ABCB6.
- heme [mitochondria] → heme [cytosol]. (reversible), encoded by ABCB6.
- ATP [cytosol] + H2O [cytosol] + heme [cytosol] → ADP [cytosol] + H+ [cytosol] + heme [extracellular] + Pi [cytosol]. Heme Transport by ABCg2, encoded by ABCG2.
- ethanolamine [cytosol] → ethanolamine [extracellular]. HMR_7896, no gene assigned.
- ethanolamine [extracellular] → ethanolamine [cytosol]. (reversible), no gene assigned.
- ITP [cytosol] → ITP [extracellular]. HMR 7898, no gene assigned.
- ITP [extracellular] → ITP [cytosol]. (reversible), no gene assigned.
- dITP [cytosol] → dITP [extracellular]. HMR 7900, no gene assigned.
- dITP [extracellular] → dITP [cytosol]. (reversible), no gene assigned.
- ATP [cytosol] + estrone-glucuronide [cytosol] + H2O [cytosol] → ADP [cytosol] + estrone-glucuronide [extracellular] + Pi [cytosol]. HMR_7964, encoded by ABCC3.
- androsterone-glucuronide [cytosol] + ATP [cytosol] + H2O [cytosol] → ADP [cytosol] + androsterone-glucuronide [extracellular] + Pi [cytosol]. HMR_7967, encoded by ABCC1.
- ATP [cytosol] + etiocholan-3alpha-ol-17-one 3-glucuronide [cytosol] + H2O [cytosol] → ADP [cytosol] + etiocholan-3alpha-ol-17-one 3-glucuronide [extracellular] + Pi [cytosol]. HMR_7982, encoded by ABCC1.
- 16-glucuronide-estriol [cytosol] + ATP [cytosol] + H2O [cytosol] → 16-glucuronide-estriol [extracellular] + ADP [cytosol] + Pi [cytosol]. HMR_7986, encoded by ABCC1.
- 5alpha-dihydrotestosterone-glucuronide [cytosol] + ATP [cytosol] + H2O [cytosol] → 5alpha-dihydrotestosterone-glucuronide [extracellular] + ADP [cytosol] + Pi [cytosol]. HMR_7990, encoded by ABCC1.
- vitamin D2 [cytosol] → vitamin D2 [extracellular]. HMR_7994, no gene assigned.
- vitamin D2 [extracellular] → vitamin D2 [cytosol]. (reversible), no gene assigned.
- vitamin D2 [cytosol] → vitamin D2 [mitochondria]. HMR_7995, no gene assigned.
- vitamin D2 [mitochondria] → vitamin D2 [cytosol]. (reversible), no gene assigned.
- debrisoquin [cytosol] → debrisoquin [extracellular]. HMR_8031, encoded by SLC22A2.
- debrisoquin [extracellular] → debrisoquin [cytosol]. (reversible), encoded by SLC22A2.
- coumarin [cytosol] → coumarin [extracellular]. HMR_8039, no gene assigned.
- coumarin [extracellular] → coumarin [cytosol]. (reversible), no gene assigned.
- antipyrine [cytosol] → antipyrine [extracellular]. HMR_8042, no gene assigned.
- antipyrine [extracellular] → antipyrine [cytosol]. (reversible), no gene assigned.
- omeprazole [cytosol] → omeprazole [extracellular]. HMR_8045, no gene assigned.
- omeprazole [extracellular] → omeprazole [cytosol]. (reversible), no gene assigned.
- paclitaxel [cytosol] → paclitaxel [extracellular]. HMR_8048, no gene assigned.
- paclitaxel [extracellular] → paclitaxel [cytosol]. (reversible), no gene assigned.
- tolbutamide [cytosol] → tolbutamide [extracellular]. HMR_8051, no gene assigned.
- tolbutamide [extracellular] → tolbutamide [cytosol]. (reversible), no gene assigned.
- nifedipine [cytosol] → nifedipine [extracellular]. HMR_8054, no gene assigned.
- nifedipine [extracellular] → nifedipine [cytosol]. (reversible), no gene assigned.
- ebastine [cytosol] → ebastine [extracellular]. HMR_8057, no gene assigned.
- ebastine [extracellular] → ebastine [cytosol]. (reversible), no gene assigned.
- ebastine [cytosol] → ebastine [endoplasmic reticulum]. HMR_8058, no gene assigned.
- ebastine [endoplasmic reticulum] → ebastine [cytosol]. (reversible), no gene assigned.
- deoxyribose [cytosol] → deoxyribose [extracellular]. HMR_8073, no gene assigned.
- deoxyribose [extracellular] → deoxyribose [cytosol]. (reversible), no gene assigned.
- acetyl-CoA [cytosol] → acetyl-CoA [Golgi apparatus]. HMR_8225, encoded by SLC33A1.
- acetyl-CoA [Golgi apparatus] → acetyl-CoA [cytosol]. (reversible), encoded by SLC33A1.
- acetyl-CoA [cytosol] → acetyl-CoA [endoplasmic reticulum]. Acetyl Coenzyme A Transport, encoded by SLC33A1.
- acetyl-CoA [endoplasmic reticulum] → acetyl-CoA [cytosol]. Acetyl Coenzyme A Transport (reversible), encoded by SLC33A1.
- L-arabinose [cytosol] → L-arabinose [extracellular]. HMR_8340, no gene assigned.
- L-arabinose [extracellular] → L-arabinose [cytosol]. (reversible), no gene assigned.
- chitin-component [cytosol] → chitin-component [extracellular]. HMR 8374, no gene assigned.
- chitin-component [extracellular] → chitin-component [cytosol]. (reversible), no gene assigned.
- maltodecaose [cytosol] → maltodecaose [extracellular]. HMR 8567, no gene assigned.
- maltodecaose [extracellular] → maltodecaose [cytosol]. (reversible), no gene assigned.
- maltose [cytosol] → maltose [extracellular]. HMR_8586, encoded by SLC2A3.
- maltose [extracellular] → maltose [cytosol]. (reversible), encoded by SLC2A3.
- limonene [cytosol] → limonene [extracellular]. HMR_8595, no gene assigned.
- limonene [extracellular] → limonene [cytosol]. (reversible), no gene assigned.
- (+)-alpha-pinene [cytosol] → (+)-alpha-pinene [extracellular]. HMR_8600, no gene assigned.
- (+)-alpha-pinene [extracellular] → (+)-alpha-pinene [cytosol]. (reversible), no gene assigned.
- cytosine [cytosol] → cytosine [extracellular]. HMR_8636, encoded by SLC29A2.
- cytosine [extracellular] → cytosine [cytosol]. (reversible), encoded by SLC29A2.
- cortisol [cytosol] → cortisol [extracellular]. HMR_8678, no gene assigned.
- cortisol [extracellular] → cortisol [cytosol]. (reversible), no gene assigned.
- beta-carotene [cytosol] → beta-carotene [extracellular]. HMR_8696, no gene assigned.
- beta-carotene [extracellular] → beta-carotene [cytosol]. (reversible), no gene assigned.
- dehydroascorbic acid [cytosol] → dehydroascorbic acid [extracellular]. HMR_8846, encoded by SLC2A3 or SLC2A1 or SLC2A4.
- dehydroascorbic acid [extracellular] → dehydroascorbic acid [cytosol]. (reversible), encoded by SLC2A3 or SLC2A1 or SLC2A4.
- ATP [cytosol] + H2O [cytosol] + testosterone glucuronide [cytosol] → ADP [cytosol] + Pi [cytosol] + testosterone glucuronide [extracellular]. HMR_8850, encoded by ABCC1.
- D-xylose [cytosol] → D-xylose [extracellular]. HMR_8867, encoded by SLC2A3.
- D-xylose [extracellular] → D-xylose [cytosol]. (reversible), encoded by SLC2A3.
- XTP [cytosol] → XTP [extracellular]. HMR_9173, no gene assigned.
- XTP [extracellular] → XTP [cytosol]. (reversible), no gene assigned.
- etiocholanolone [cytosol] → etiocholanolone [extracellular]. HMR 9178, no gene assigned.
- etiocholanolone [extracellular] → etiocholanolone [cytosol]. (reversible), no gene assigned.
- etiocholanolone [cytosol] → etiocholanolone [endoplasmic reticulum]. HMR 9177, no gene assigned.
- etiocholanolone [endoplasmic reticulum] → etiocholanolone [cytosol]. (reversible), no gene assigned.
- ATP [cytosol] + etiocholanolone [cytosol] + H2O [cytosol] + 9.4162e-05 prot_P08183 [extracellular] → ADP [cytosol] + etiocholanolone [extracellular] + H+ [cytosol] + Pi [cytosol]. Transport of 3Alpha-Hydroxy-5Beta-Androstan-17-One, Extracellular (No1), encoded by ABCB1.
- D-arginine [cytosol] → D-arginine [extracellular]. HMR_9182, no gene assigned.
- D-arginine [extracellular] → D-arginine [cytosol]. (reversible), no gene assigned.
- D-arginine [cytosol] → D-arginine [peroxisome]. HMR_9181, no gene assigned.
- D-arginine [peroxisome] → D-arginine [cytosol]. (reversible), no gene assigned.
- ADP-glucose [cytosol] → ADP-glucose [extracellular]. HMR_9183, no gene assigned.
- ADP-glucose [extracellular] → ADP-glucose [cytosol]. (reversible), no gene assigned.
- ADP-mannose [cytosol] → ADP-mannose [extracellular]. HMR 9184, no gene assigned.
- ADP-mannose [extracellular] → ADP-mannose [cytosol]. (reversible), no gene assigned.
- D-ribulose [cytosol] → D-ribulose [extracellular]. HMR 9185, no gene assigned.
- D-ribulose [extracellular] → D-ribulose [cytosol]. (reversible), no gene assigned.
- agmatine [cytosol] → agmatine [extracellular]. HMR_9193, encoded by SLC22A2.
- agmatine [extracellular] → agmatine [cytosol]. (reversible), encoded by SLC22A2.
- creatinine [cytosol] → creatinine [extracellular]. HMR_9195, encoded by SLC22A2.
- creatinine [extracellular] + H+ [extracellular] → creatinine [cytosol] + H+ [cytosol]. HMR 9619, encoded by SLC47A1 or SLC47A2.
- creatinine [extracellular] → creatinine [cytosol]. (reversible), encoded by SLC22A2.
- 1-methylnicotinamide [cytosol] → 1-methylnicotinamide [extracellular]. HMR_9618, encoded by SLC22A2 or SLC22A1.
- 1-methylnicotinamide [extracellular] → 1-methylnicotinamide [cytosol]. (reversible), encoded by SLC22A2 or SLC22A1.
- glycophosphatidylinositol-(GPI)-anchored-protein-precursor [cytosol] → glycophosphatidylinositol-(GPI)-anchored-protein-precursor [extracellular]. HMR_9731, no gene assigned.
- glycophosphatidylinositol-(GPI)-anchored-protein-precursor [extracellular] → glycophosphatidylinositol-(GPI)-anchored-protein-precursor [cytosol]. (reversible), no gene assigned.
- glycophosphatidylinositol-(GPI)-anchored-protein-precursor [cytosol] → glycophosphatidylinositol-(GPI)-anchored-protein-precursor [endoplasmic reticulum]. (reversible), no gene assigned.
- glycophosphatidylinositol-(GPI)-anchored-protein-precursor [endoplasmic reticulum] → glycophosphatidylinositol-(GPI)-anchored-protein-precursor [cytosol]. HMR_9732, no gene assigned.
- D-glucitol [cytosol] → D-glucitol [extracellular]. HMR_4312, encoded by ARCN1 or COPE or COPA or COPB1 or COPG2 or COPG1 or COPB2.
- D-glucitol [extracellular] → D-glucitol [cytosol]. (reversible), encoded by ARCN1 or COPE or COPA or COPB1 or COPG2 or COPG1 or COPB2.
- hexanoyl-CoA [cytosol] → hexanoyl-CoA [mitochondria]. HMR_0169, encoded by DBI.
- hexanoyl-CoA [mitochondria] → hexanoyl-CoA [cytosol]. (reversible), encoded by DBI.
- hexanoyl-CoA [cytosol] → hexanoyl-CoA [extracellular]. Transport of Hexanoate, Cytosol, no gene assigned.
- hexanoyl-CoA [extracellular] → hexanoyl-CoA [cytosol]. Transport of Hexanoate, Cytosol (reversible), no gene assigned.
- decanoyl-CoA [cytosol] → decanoyl-CoA [mitochondria]. HMR 0182, no gene assigned.
- decanoyl-CoA [mitochondria] → decanoyl-CoA [cytosol]. (reversible), no gene assigned.
- 5(S)-HPETE [cytosol] → 5(S)-HPETE [mitochondria]. HMR 0962, no gene assigned.
- 5(S)-HPETE [mitochondria] → 5(S)-HPETE [cytosol]. (reversible), no gene assigned.
- 5-oxo-(6E)-12-epi-LTB4 [cytosol] → 5-oxo-(6E)-12-epi-LTB4 [mitochondria]. HMR_1187, no gene assigned.
- 5-oxo-(6E)-12-epi-LTB4 [mitochondria] → 5-oxo-(6E)-12-epi-LTB4 [cytosol]. (reversible), no gene assigned.
- 5-oxo-(6E)-12-epi-LTB4 [cytosol] → 5-oxo-(6E)-12-epi-LTB4 [peroxisome]. HMR_1188, no gene assigned.
- 5-oxo-(6E)-12-epi-LTB4 [peroxisome] → 5-oxo-(6E)-12-epi-LTB4 [cytosol]. (reversible), no gene assigned.
- 20-COOH-10,11-dihydro-LTB4 [cytosol] → 20-COOH-10,11-dihydro-LTB4 [mitochondria]. HMR 1243, no gene assigned.
- 20-COOH-10,11-dihydro-LTB4 [mitochondria] → 20-COOH-10,11-dihydro-LTB4 [cytosol]. (reversible), no gene assigned.
- 20-COOH-10,11-dihydro-LTB4 [cytosol] → 20-COOH-10,11-dihydro-LTB4 [peroxisome]. HMR 1242, no gene assigned.
- 20-COOH-10,11-dihydro-LTB4 [peroxisome] → 20-COOH-10,11-dihydro-LTB4 [cytosol]. (reversible), no gene assigned.
- cholesterol-STAR [cytosol] → cholesterol-STAR [mitochondria]. HMR_1925, no gene assigned.
- cholesterol-STAR [mitochondria] → cholesterol-STAR [cytosol]. (reversible), no gene assigned.
- pregnenolone [cytosol] → pregnenolone [mitochondria]. HMR_1936, no gene assigned.
- pregnenolone [mitochondria] → pregnenolone [cytosol]. (reversible), no gene assigned.
- ATP [cytosol] + H2O [cytosol] + pregnenolone [cytosol] + 9.4162e-05 prot_P08183 [extracellular] → ADP [cytosol] + H+ [cytosol] + Pi [cytosol] + pregnenolone [extracellular]. Transport of Pregnenolone, Extracellular (No1), encoded by ABCB1.
- 2-methyl-3-oxopropanoate [cytosol] → 2-methyl-3-oxopropanoate [mitochondria]. HMR_3762, no gene assigned.
- 2-methyl-3-oxopropanoate [mitochondria] → 2-methyl-3-oxopropanoate [cytosol]. (reversible), no gene assigned.
- nicotinamide D-ribonucleotide [cytosol] → nicotinamide D-ribonucleotide [mitochondria]. HMR 4266, no gene assigned.
- nicotinamide D-ribonucleotide [mitochondria] → nicotinamide D-ribonucleotide [cytosol]. (reversible), no gene assigned.
- nicotinamide D-ribonucleotide [cytosol] → nicotinamide D-ribonucleotide [nucleus]. HMR_8789, no gene assigned.
- nicotinamide D-ribonucleotide [nucleus] → nicotinamide D-ribonucleotide [cytosol]. (reversible), no gene assigned.
- pantetheine [cytosol] → pantetheine [mitochondria]. HMR_4720, no gene assigned.
- pantetheine [mitochondria] → pantetheine [cytosol]. (reversible), no gene assigned.
- N-pantothenoylcysteine [cytosol] → N-pantothenoylcysteine [mitochondria]. HMR_4729, no gene assigned.
- N-pantothenoylcysteine [mitochondria] → N-pantothenoylcysteine [cytosol]. (reversible), no gene assigned.
- 5-aminolevulinate [cytosol] → 5-aminolevulinate [mitochondria]. HMR_4743, no gene assigned.
- 5-aminolevulinate [mitochondria] → 5-aminolevulinate [cytosol]. (reversible), no gene assigned.
- protoporphyrin [cytosol] → protoporphyrin [mitochondria]. HMR 4756, encoded by ABCB6.
- protoporphyrin [mitochondria] → protoporphyrin [cytosol]. (reversible), encoded by ABCB6.
- ATP [cytosol] + H2O [cytosol] + protoporphyrin [cytosol] → ADP [cytosol] + H+ [cytosol] + Pi [cytosol] + protoporphyrin [extracellular]. Transport by ABCg2 into Extracellular Space (EC 3.6.3.44), encoded by ABCG2.
- apocytochrome-C [cytosol] → apocytochrome-C [mitochondria]. HMR_5227, no gene assigned.
- apocytochrome-C [mitochondria] → apocytochrome-C [cytosol]. (reversible), no gene assigned.
- apocytochrome-C [cytosol] → apocytochrome-C [lysosome]. HMR_5228, no gene assigned.
- 2-oxobutyrate [cytosol] + H+ [cytosol] → 2-oxobutyrate [mitochondria] + H+ [mitochondria]. HMR_5348, encoded by SLC16A8 or SLC16A6 or SLC16A7 or SLC16A3 or SLC16A1 or SLC16A4 or SLC16A5.
- 2-oxobutyrate [mitochondria] + H+ [inner mitochondria] → 2-oxobutyrate [cytosol] + H+ [mitochondria]. HMR_5349, encoded by SLC16A8 or SLC16A6 or SLC16A7 or SLC16A3 or SLC16A1 or SLC16A4 or SLC16A5.
- 2-oxobutyrate [cytosol] + H+ [cytosol] → H+ [extracellular] + 2-oxobutyrate [extracellular]. Transport by Monocarboxylate Transporter-2 into Extracellular Space (reversible), encoded by SLC16A7.
- H+ [extracellular] + 2-oxobutyrate [extracellular] → 2-oxobutyrate [cytosol] + H+ [cytosol]. Transport by Monocarboxylate Transporter-2 into Extracellular Space, encoded by SLC16A7.
- ATP [mitochondria] + dADP [cytosol] → ATP [cytosol] + dADP [mitochondria]. HMR_6332, encoded by SLC25A19.
- dADP [mitochondria] + dCDP [cytosol] → dADP [cytosol] + dCDP [mitochondria]. HMR_7804, encoded by SLC25A19.
- ADP [mitochondria] + dADP [cytosol] → ADP [cytosol] + dADP [mitochondria]. HMR_6335, encoded by SLC25A19.
- dADP [mitochondria] + dGDP [cytosol] → dADP [cytosol] + dGDP [mitochondria]. HMR_7806, encoded by SLC25A19.
- dADP [cytosol] + dUDP [mitochondria] → dADP [mitochondria] + dUDP [cytosol]. HMR_7812, encoded by SLC25A19.
- dADP [mitochondria] + dUTP [cytosol] → dADP [cytosol] + dUTP [mitochondria]. HMR_7831, encoded by SLC25A19.
- dADP [cytosol] + dTDP [mitochondria] → dADP [mitochondria] + dTDP [cytosol]. HMR_7820, encoded by SLC25A19.
- dADP [mitochondria] + dTTP [cytosol] → dADP [cytosol] + dTTP [mitochondria]. HMR_7838, encoded by SLC25A19.
- dADP [cytosol] + dCDP [mitochondria] → dADP [mitochondria] + dCDP [cytosol]. (reversible), encoded by SLC25A19.
- dADP [mitochondria] + dCTP [cytosol] → dADP [cytosol] + dCTP [mitochondria]. HMR_7844, encoded by SLC25A19.
- dADP [cytosol] + dGDP [mitochondria] → dADP [mitochondria] + dGDP [cytosol]. (reversible), encoded by SLC25A19.
- dADP [mitochondria] + dGTP [cytosol] → dADP [cytosol] + dGTP [mitochondria]. HMR_7847, encoded by SLC25A19.
- dADP [mitochondria] + dATP [cytosol] → dADP [cytosol] + dATP [mitochondria]. HMR_7854, encoded by SLC25A19.
- dADP [mitochondria] + dUDP [cytosol] → dADP [cytosol] + dUDP [mitochondria]. (reversible), encoded by SLC25A19.
- dTDP [cytosol] + dUDP [mitochondria] → dTDP [mitochondria] + dUDP [cytosol]. HMR_7808, encoded by SLC25A19.
- dGDP [cytosol] + dTDP [mitochondria] → dGDP [mitochondria] + dTDP [cytosol]. HMR_7818, encoded by SLC25A19.
- dGDP [mitochondria] + dUTP [cytosol] → dGDP [cytosol] + dUTP [mitochondria]. HMR_7829, encoded by SLC25A19.
- ATP [mitochondria] + dGDP [cytosol] → ATP [cytosol] + dGDP [mitochondria]. HMR_6333, encoded by SLC25A19.
- dGDP [mitochondria] + dTTP [cytosol] → dGDP [cytosol] + dTTP [mitochondria]. HMR_7837, encoded by SLC25A19.
- ADP [mitochondria] + dGDP [cytosol] → ADP [cytosol] + dGDP [mitochondria]. HMR_6336, encoded by SLC25A19.
- dCTP [cytosol] + dGDP [mitochondria] → dCTP [mitochondria] + dGDP [cytosol]. HMR_7843, encoded by SLC25A19.
- dGDP [cytosol] + dUDP [mitochondria] → dGDP [mitochondria] + dUDP [cytosol]. HMR_7810, encoded by SLC25A19.
- dGDP [mitochondria] + dGTP [cytosol] → dGDP [cytosol] + dGTP [mitochondria]. HMR_7851, encoded by SLC25A19.
- dCDP [mitochondria] + dGDP [cytosol] → dCDP [cytosol] + dGDP [mitochondria]. HMR_7824, encoded by SLC25A19.
- dCDP [cytosol] + dUDP [mitochondria] → dCDP [mitochondria] + dUDP [cytosol]. HMR_7814, encoded by SLC25A19.
- dATP [cytosol] + dCDP [mitochondria] → dATP [mitochondria] + dCDP [cytosol]. HMR_7830, encoded by SLC25A19.
- dCDP [cytosol] + dTDP [mitochondria] → dCDP [mitochondria] + dTDP [cytosol]. HMR_7822, encoded by SLC25A19.
- dCDP [mitochondria] + dUTP [cytosol] → dCDP [cytosol] + dUTP [mitochondria]. HMR_7832, encoded by SLC25A19.
- ADP [mitochondria] + dCDP [cytosol] → ADP [cytosol] + dCDP [mitochondria]. HMR_7825, encoded by SLC25A19.
- dCDP [mitochondria] + dTTP [cytosol] → dCDP [cytosol] + dTTP [mitochondria]. HMR_7840, encoded by SLC25A19.
- ATP [mitochondria] + dCDP [cytosol] → ATP [cytosol] + dCDP [mitochondria]. HMR_7826, encoded by SLC25A19.
- dCDP [mitochondria] + dCTP [cytosol] → dCDP [cytosol] + dCTP [mitochondria]. HMR_7841, encoded by SLC25A19.
- dCDP [cytosol] + dGDP [mitochondria] → dCDP [mitochondria] + dGDP [cytosol]. (reversible), encoded by SLC25A19.
- dCDP [mitochondria] + dGTP [cytosol] → dCDP [cytosol] + dGTP [mitochondria]. HMR_7852, encoded by SLC25A19.
- dCDP [mitochondria] + dUDP [cytosol] → dCDP [cytosol] + dUDP [mitochondria]. (reversible), encoded by SLC25A19.
- dUDP [mitochondria] + dUTP [cytosol] → dUDP [cytosol] + dUTP [mitochondria]. HMR_7828, encoded by SLC25A19.
- ATP [mitochondria] + dUDP [cytosol] → ATP [cytosol] + dUDP [mitochondria]. HMR_6334, encoded by SLC25A19.
- dTTP [cytosol] + dUDP [mitochondria] → dTTP [mitochondria] + dUDP [cytosol]. HMR_7835, encoded by SLC25A19.
- ADP [mitochondria] + dUDP [cytosol] → ADP [cytosol] + dUDP [mitochondria]. HMR_6337, encoded by SLC25A19.
- dATP [cytosol] + dUDP [mitochondria] → dATP [mitochondria] + dUDP [cytosol]. HMR_7839, encoded by SLC25A19.
- dTDP [mitochondria] + dUDP [cytosol] → dTDP [cytosol] + dUDP [mitochondria]. (reversible), encoded by SLC25A19.
- ATP [mitochondria] + dTDP [cytosol] → ATP [cytosol] + dTDP [mitochondria]. HMR_7815, encoded by SLC25A19.
- dTDP [mitochondria] + dUTP [cytosol] → dTDP [cytosol] + dUTP [mitochondria]. HMR_7827, encoded by SLC25A19.
- ADP [mitochondria] + dTDP [cytosol] → ADP [cytosol] + dTDP [mitochondria]. HMR_7816, encoded by SLC25A19.
- dTDP [mitochondria] + dTTP [cytosol] → dTDP [cytosol] + dTTP [mitochondria]. HMR_7836, encoded by SLC25A19.
- dGDP [mitochondria] + dTDP [cytosol] → dGDP [cytosol] + dTDP [mitochondria]. (reversible), encoded by SLC25A19.
- dATP [cytosol] + dTDP [mitochondria] → dATP [mitochondria] + dTDP [cytosol]. HMR_7848, encoded by SLC25A19.
- dADP [mitochondria] + dTDP [cytosol] → dADP [cytosol] + dTDP [mitochondria]. (reversible), encoded by SLC25A19.
- dGTP [cytosol] + dTDP [mitochondria] → dGTP [mitochondria] + dTDP [cytosol]. HMR_7850, encoded by SLC25A19.
- dCDP [mitochondria] + dTDP [cytosol] → dCDP [cytosol] + dTDP [mitochondria]. (reversible), encoded by SLC25A19.
- dCTP [cytosol] + dUDP [mitochondria] → dCTP [mitochondria] + dUDP [cytosol]. HMR_7842, encoded by SLC25A19.
- dGDP [mitochondria] + dUDP [cytosol] → dGDP [cytosol] + dUDP [mitochondria]. (reversible), encoded by SLC25A19.
- dGTP [cytosol] + dUDP [mitochondria] → dGTP [mitochondria] + dUDP [cytosol]. HMR_7849, encoded by SLC25A19.
- dATP [cytosol] + dGDP [mitochondria] → dATP [mitochondria] + dGDP [cytosol]. HMR_7853, encoded by SLC25A19.
- 3-carboxy-alpha-chromanol [cytosol] → 3-carboxy-alpha-chromanol [mitochondria]. HMR_6438, no gene assigned.
- 3-carboxy-alpha-chromanol [mitochondria] → 3-carboxy-alpha-chromanol [cytosol]. (reversible), no gene assigned.
- 4-hydroxybenzoate [cytosol] → 4-hydroxybenzoate [mitochondria]. HMR_6890, no gene assigned.
- 4-hydroxybenzoate [mitochondria] → 4-hydroxybenzoate [cytosol]. (reversible), no gene assigned.
- all-trans-decaprenyl-diphosphate [cytosol] → all-trans-decaprenyl-diphosphate [mitochondria]. HMR_6902, no gene assigned.
- all-trans-decaprenyl-diphosphate [mitochondria] → all-trans-decaprenyl-diphosphate [cytosol]. (reversible), no gene assigned.
- acetaldehyde [cytosol] → acetaldehyde [mitochondria]. HMR_8356, no gene assigned.
- acetaldehyde [mitochondria] → acetaldehyde [cytosol]. (reversible), no gene assigned.
- dimethylglycine [cytosol] → dimethylglycine [mitochondria]. HMR_8438, no gene assigned.
- dimethylglycine [mitochondria] → dimethylglycine [cytosol]. (reversible), no gene assigned.
- lactaldehyde [cytosol] → lactaldehyde [mitochondria]. HMR 8505, no gene assigned.
- lactaldehyde [mitochondria] → lactaldehyde [cytosol]. (reversible), no gene assigned.
- (R)-S-lactoylglutathione [cytosol] → (R)-S-lactoylglutathione [mitochondria]. HMR 8510, no gene assigned.
- (R)-S-lactoylglutathione [mitochondria] → (R)-S-lactoylglutathione [cytosol]. (reversible), no gene assigned.
- indole-3-acetaldehyde [cytosol] → indole-3-acetaldehyde [mitochondria]. HMR_8562, no gene assigned.
- indole-3-acetaldehyde [mitochondria] → indole-3-acetaldehyde [cytosol]. (reversible), no gene assigned.
- hydroxypyruvate [cytosol] → hydroxypyruvate [mitochondria]. HMR 8776, no gene assigned.
- hydroxypyruvate [mitochondria] → hydroxypyruvate [cytosol]. (reversible), no gene assigned.
- imidazole-4-acetaldehyde [cytosol] → imidazole-4-acetaldehyde [mitochondria]. HMR_8785, no gene assigned.
- imidazole-4-acetaldehyde [mitochondria] → imidazole-4-acetaldehyde [cytosol]. (reversible), no gene assigned.
- (R)-mevalonate [cytosol] → (R)-mevalonate [peroxisome]. HMR_1443, encoded by SLC16A1.
- (R)-mevalonate [peroxisome] → (R)-mevalonate [cytosol]. (reversible), encoded by SLC16A1.
- (6Z,9Z,12Z,15Z,18Z)-tetracosapentaenoyl-CoA [cytosol] → (6Z,9Z,12Z,15Z,18Z)-tetracosapentaenoyl-CoA [peroxisome]. HMR_2407, encoded by ABCD1.
- (6Z,9Z,12Z,15Z,18Z)-tetracosapentaenoyl-CoA [peroxisome] → (6Z,9Z,12Z,15Z,18Z)-tetracosapentaenoyl-CoA [cytosol]. (reversible), encoded by ABCD1.
- (6Z,9Z,12Z,15Z,18Z,21Z)-tetracosahexaenoyl-CoA [cytosol] → (6Z,9Z,12Z,15Z,18Z,21Z)-tetracosahexaenoyl-CoA [peroxisome]. HMR_2509, encoded by ABCD1.
- (6Z,9Z,12Z,15Z,18Z,21Z)-tetracosahexaenoyl-CoA [peroxisome] → (6Z,9Z,12Z,15Z,18Z,21Z)-tetracosahexaenoyl-CoA [cytosol]. (reversible), encoded by ABCD1.
- tricosanoyl-CoA [cytosol] → tricosanoyl-CoA [peroxisome]. HMR 3018, encoded by ABCD1.
- tricosanoyl-CoA [peroxisome] → tricosanoyl-CoA [cytosol]. (reversible), encoded by ABCD1.
- 12,15,18,21-tetracosatetraenoyl-CoA [cytosol] → 12,15,18,21-tetracosatetraenoyl-CoA [peroxisome]. HMR 3021, encoded by ABCD1.
- 12,15,18,21-tetracosatetraenoyl-CoA [peroxisome] → 12,15,18,21-tetracosatetraenoyl-CoA [cytosol]. (reversible), encoded by ABCD1.
- hexacosanoyl-CoA [cytosol] → hexacosanoyl-CoA [peroxisome]. HMR_3022, encoded by ABCD1.
- hexacosanoyl-CoA [peroxisome] → hexacosanoyl-CoA [cytosol]. (reversible), encoded by ABCD1.
- (9Z,12Z,15Z,18Z,21Z)-tetracosapentaenoyl-CoA [cytosol] → (9Z,12Z,15Z,18Z,21Z)-tetracosapentaenoyl-CoA [peroxisome]. HMR_3024, encoded by ABCD1.
- (9Z,12Z,15Z,18Z,21Z)-tetracosapentaenoyl-CoA [peroxisome] → (9Z,12Z,15Z,18Z,21Z)-tetracosapentaenoyl-CoA [cytosol]. (reversible), encoded by ABCD1.
- (9Z,12Z,15Z,18Z)-tetracosatetraenoyl-CoA [cytosol] → (9Z,12Z,15Z,18Z)-tetracosatetraenoyl-CoA [peroxisome]. HMR_3025, encoded by ABCD1.
- (9Z,12Z,15Z,18Z)-tetracosatetraenoyl-CoA [peroxisome] → (9Z,12Z,15Z,18Z)-tetracosatetraenoyl-CoA [cytosol]. (reversible), encoded by ABCD1.
- DHAP [cytosol] → DHAP [peroxisome]. HMR_4393, no gene assigned.
- DHAP [peroxisome] → DHAP [cytosol]. (reversible), no gene assigned.
- acylglycerone-phosphate [cytosol] → acylglycerone-phosphate [peroxisome]. HMR_7590, no gene assigned.
- acylglycerone-phosphate [peroxisome] → acylglycerone-phosphate [cytosol]. (reversible), no gene assigned.
- alkyl-glycerone-3-phosphate [cytosol] → alkyl-glycerone-3-phosphate [peroxisome]. HMR_7596, no gene assigned.
- alkyl-glycerone-3-phosphate [peroxisome] → alkyl-glycerone-3-phosphate [cytosol]. (reversible), no gene assigned.
- deamido-NAD [cytosol] → deamido-NAD [nucleus]. HMR_4274, no gene assigned.
- deamido-NAD [nucleus] → deamido-NAD [cytosol]. (reversible), no gene assigned.
- CMP-N-acetylneuraminate [cytosol] → CMP-N-acetylneuraminate [nucleus]. HMR_4535, encoded by SLC35A1.
- CMP-N-acetylneuraminate [nucleus] → CMP-N-acetylneuraminate [cytosol]. (reversible), encoded by SLC35A1.
- CMP [Golgi apparatus] + CMP-N-acetylneuraminate [cytosol] → CMP [cytosol] + CMP-N-acetylneuraminate [Golgi apparatus]. HMR_7693, encoded by SLC35A1.
- CMP [cytosol] + CMP-N-acetylneuraminate [Golgi apparatus] → CMP [Golgi apparatus] + CMP-N-acetylneuraminate [cytosol]. (reversible), encoded by SLC35A1.
- thioredoxin [cytosol] → thioredoxin [nucleus]. HMR 6617, no gene assigned.
- thioredoxin [nucleus] → thioredoxin [cytosol]. (reversible), no gene assigned.
- 5-pp-inspP5 [cytosol] → 5-pp-inspP5 [nucleus]. HMR_7653, no gene assigned.
- 5-pp-inspP5 [nucleus] → 5-pp-inspP5 [cytosol]. (reversible), no gene assigned.
- biocytin [cytosol] → biocytin [nucleus]. HMR_7664, no gene assigned.
- biocytin [nucleus] → biocytin [cytosol]. (reversible), no gene assigned.
- L-lysine [cytosol] → L-lysine [nucleus]. HMR_8024, no gene assigned.
- L-lysine [nucleus] → L-lysine [cytosol]. (reversible), no gene assigned.
- cGMP [cytosol] → cGMP [nucleus]. HMR_8082, no gene assigned.
- cGMP [nucleus] → cGMP [cytosol]. (reversible), no gene assigned.
- cGMP [cytosol] → cGMP [Golgi apparatus]. HMR 8084, no gene assigned.
- cGMP [Golgi apparatus] → cGMP [cytosol]. (reversible), no gene assigned.
- ATP [cytosol] + cGMP [cytosol] + H2O [cytosol] → ADP [cytosol] + cGMP [extracellular] + H+ [cytosol] + Pi [cytosol]. CGMP Transport (ATP-Dependent), encoded by ABCC5 or ABCC11 or ABCC4.
- DNA [cytosol] → DNA [nucleus]. HMR_8639, no gene assigned.
- DNA [nucleus] → DNA [cytosol]. (reversible), no gene assigned.
- PI pool [cytosol] → PI pool [nucleus]. HMR_8828, no gene assigned.
- PI pool [nucleus] → PI pool [cytosol]. (reversible), no gene assigned.
- 1D-myo-inositol-1,3,4,6-tetrakisphosphate [cytosol] → 1D-myo-inositol-1,3,4,6-tetrakisphosphate [nucleus]. HMR_8840, no gene assigned.
- 1D-myo-inositol-1,3,4,6-tetrakisphosphate [nucleus] → 1D-myo-inositol-1,3,4,6-tetrakisphosphate [cytosol]. (reversible), no gene assigned.
- 1D-myo-inositol-bisdiphosphate-tetrakisphosphate [cytosol] → 1D-myo-inositol-bisdiphosphate-tetrakisphosphate [nucleus]. HMR_8844, no gene assigned.
- 1D-myo-inositol-bisdiphosphate-tetrakisphosphate [nucleus] → 1D-myo-inositol-bisdiphosphate-tetrakisphosphate [cytosol]. (reversible), no gene assigned.
- se-adenosylselenomethionine [cytosol] → se-adenosylselenomethionine [nucleus]. HMR_8638, no gene assigned.
- se-adenosylselenomethionine [nucleus] → se-adenosylselenomethionine [cytosol]. (reversible), no gene assigned.
- GM1 [cytosol] → GM1 [lysosome]. HMR 0831, no gene assigned.
- GM1 [lysosome] → GM1 [cytosol]. (reversible), no gene assigned.
- psychosine [cytosol] → psychosine [lysosome]. HMR 0913, no gene assigned.
- psychosine [lysosome] → psychosine [cytosol]. (reversible), no gene assigned.
- PAPS [cytosol] → PAPS [lysosome]. HMR_0929, no gene assigned.
- PAPS [lysosome] → PAPS [cytosol]. (reversible), no gene assigned.
- PAPS [cytosol] → PAPS [Golgi apparatus]. HMR_7740, encoded by SLC35B2.
- PAPS [Golgi apparatus] → PAPS [cytosol]. (reversible), encoded by SLC35B2.
- H+ [cytosol] + N-acetylneuraminate [cytosol] → H+ [lysosome] + N-acetylneuraminate [lysosome]. HMR_7196, encoded by SLC17A5.
- H+ [lysosome] + N-acetylneuraminate [lysosome] → H+ [cytosol] + N-acetylneuraminate [cytosol]. (reversible), encoded by SLC17A5.
- hyaluronate [extracellular] → hyaluronate [lysosome]. HMR_7570, no gene assigned.
- UMP [cytosol] → UMP [lysosome]. HMR 7715, no gene assigned.
- UMP [lysosome] → UMP [cytosol]. (reversible), no gene assigned.
- UMP [cytosol] → UMP [Golgi apparatus]. HMR_0917, no gene assigned.
- UDP-galactose [cytosol] + UMP [Golgi apparatus] → UDP-galactose [Golgi apparatus] + UMP [cytosol]. HMR_0918, encoded by SLC35A3 or SLC35D2 or SLC35B4.
- UDP-galactose [Golgi apparatus] + UMP [cytosol] → UDP-galactose [cytosol] + UMP [Golgi apparatus]. (reversible), encoded by SLC35A3 or SLC35D2 or SLC35B4.
- UDP-galactose [cytosol] + UMP [endoplasmic reticulum] → UDP-galactose [endoplasmic reticulum] + UMP [cytosol]. HMR 6385, encoded by SLC35A2.
- UDP-xylose [Golgi apparatus] + UMP [cytosol] → UDP-xylose [cytosol] + UMP [Golgi apparatus]. (reversible), encoded by SLC35B4.
- UDP-xylose [cytosol] + UMP [Golgi apparatus] → UDP-xylose [Golgi apparatus] + UMP [cytosol]. HMR_4125, encoded by SLC35B4.
- UDP-glucuronate [Golgi apparatus] + UMP [cytosol] → UDP-glucuronate [cytosol] + UMP [Golgi apparatus]. (reversible), no gene assigned.
- UDP-glucuronate [cytosol] + UMP [Golgi apparatus] → UDP-glucuronate [Golgi apparatus] + UMP [cytosol]. HMR_7204, no gene assigned.
- UDP-N-acetyl-D-galactosamine [Golgi apparatus] + UMP [cytosol] → UDP-N-acetyl-D-galactosamine [cytosol] + UMP [Golgi apparatus]. (reversible), encoded by SLC35A2.
- UDP-N-acetyl-D-galactosamine [cytosol] + UMP [Golgi apparatus] → UDP-N-acetyl-D-galactosamine [Golgi apparatus] + UMP [cytosol]. HMR_7433, encoded by SLC35A2.
- UDP-N-acetylglucosamine [Golgi apparatus] + UMP [cytosol] → UDP-N-acetylglucosamine [cytosol] + UMP [Golgi apparatus]. (reversible), encoded by SLC35D2.
- UDP-N-acetylglucosamine [cytosol] + UMP [Golgi apparatus] → UDP-N-acetylglucosamine [Golgi apparatus] + UMP [cytosol]. HMR_7434, encoded by SLC35D2.
- UDP-glucuronate [endoplasmic reticulum] + UMP [cytosol] → UDP-glucuronate [cytosol] + UMP [endoplasmic reticulum]. (reversible), encoded by SLC35D1.
- UDP-glucuronate [cytosol] + UMP [endoplasmic reticulum] → UDP-glucuronate [endoplasmic reticulum] + UMP [cytosol]. HMR_4880, encoded by SLC35D1.
- UDP-glucuronate [cytosol] → UDP-glucuronate [extracellular]. Transport of UDP-Glucuronate (reversible), no gene assigned.
- UDP-glucuronate [extracellular] → UDP-glucuronate [cytosol]. Transport of UDP-Glucuronate, no gene assigned.
- UDP-glucuronate + UDP-N-acetylglucosamine → pmet_HMR_7568 in the cytosol. (arm), encoded by HAS3 or HAS1 or HAS2.
- pmet_HMR_7568 [cytosol] + 4027.52 prot_O00219 [extracellular] → hyaluronan biosynthesis, precursor 1 [extracellular] + 2 UDP [cytosol]. (No1), encoded by HAS3.
- hyaluronan biosynthesis, precursor 1 [extracellular] + UDP-glucuronate [cytosol] + UDP-N-acetylglucosamine [cytosol] → pmet_HMR_7569 [extracellular]. (arm), encoded by HAS3 or HAS1 or HAS2.
- 4027.52 prot_O00219 [extracellular] + pmet_HMR_7569 [extracellular] → hyaluronate [extracellular] + 2 UDP [cytosol]. (No1), encoded by HAS3.
- 4027.52 prot_Q92839 [extracellular] + pmet_HMR_7569 [extracellular] → hyaluronate [extracellular] + 2 UDP [cytosol]. (No2), encoded by HAS1.
- 4027.52 prot_Q92819 [extracellular] + pmet_HMR_7569 [extracellular] → hyaluronate [extracellular] + 2 UDP [cytosol]. (No3), encoded by HAS2.
- pmet_HMR_7568 [cytosol] + 4027.52 prot_Q92839 [extracellular] → hyaluronan biosynthesis, precursor 1 [extracellular] + 2 UDP [cytosol]. (No2), encoded by HAS1.
- pmet_HMR_7568 [cytosol] + 4027.52 prot_Q92819 [extracellular] → hyaluronan biosynthesis, precursor 1 [extracellular] + 2 UDP [cytosol]. (No3), encoded by HAS2.
- UDP-N-acetylglucosamine [cytosol] + UMP [endoplasmic reticulum] → UDP-N-acetylglucosamine [endoplasmic reticulum] + UMP [cytosol]. HMR_4881, encoded by SLC35D2.